Transport [erm, vm] in Saccharomyces cerevisiae S288C
Subsystem of The Consensus Genome-Scale Metabolic Model of Yeast (hongzhonglu/digital_cell_course), a genome-scale metabolic model of Saccharomyces cerevisiae S288C. It holds 40 reactions.

1. phosphatidate (1-16:0, 2-16:1) transport, ER membrane-vacuolar membrane (r_3829)
   phosphatidate (1-16:0, 2-16:1) [endoplasmic reticulum membrane] ⇌ phosphatidate (1-16:0, 2-16:1) [vacuolar membrane]

2. phosphatidate (1-16:1, 2-16:1) transport, ER membrane-vacuolar membrane (r_3830)
   phosphatidate (1-16:1, 2-16:1) [endoplasmic reticulum membrane] ⇌ phosphatidate (1-16:1, 2-16:1) [vacuolar membrane]

3. phosphatidate (1-18:0, 2-16:1) transport, ER membrane-vacuolar membrane (r_3831)
   phosphatidate (1-18:0, 2-16:1) [endoplasmic reticulum membrane] ⇌ phosphatidate (1-18:0, 2-16:1) [vacuolar membrane]

4. phosphatidate (1-18:1, 2-16:1) transport, ER membrane-vacuolar membrane (r_3832)
   phosphatidate (1-18:1, 2-16:1) [endoplasmic reticulum membrane] ⇌ phosphatidate (1-18:1, 2-16:1) [vacuolar membrane]

5. phosphatidate (1-16:0, 2-18:1) transport, ER membrane-vacuolar membrane (r_3833)
   phosphatidate (1-16:0, 2-18:1) [endoplasmic reticulum membrane] ⇌ phosphatidate (1-16:0, 2-18:1) [vacuolar membrane]

6. phosphatidate (1-16:1, 2-18:1) transport, ER membrane-vacuolar membrane (r_3834)
   phosphatidate (1-16:1, 2-18:1) [endoplasmic reticulum membrane] ⇌ phosphatidate (1-16:1, 2-18:1) [vacuolar membrane]

7. phosphatidate (1-18:0, 2-18:1) transport, ER membrane-vacuolar membrane (r_3835)
   phosphatidate (1-18:0, 2-18:1) [endoplasmic reticulum membrane] ⇌ phosphatidate (1-18:0, 2-18:1) [vacuolar membrane]

8. phosphatidate (1-18:1, 2-18:1) transport, ER membrane-vacuolar membrane (r_3836)
   phosphatidate (1-18:1, 2-18:1) [endoplasmic reticulum membrane] ⇌ phosphatidate (1-18:1, 2-18:1) [vacuolar membrane]

9. 1-phosphatidyl-1D-myo-inositol (1-16:0, 2-16:1) transport, ER membrane-vacuolar membrane (r_3837)
   1-phosphatidyl-1D-myo-inositol (1-16:0, 2-16:1) [endoplasmic reticulum membrane] ⇌ 1-phosphatidyl-1D-myo-inositol (1-16:0, 2-16:1) [vacuolar membrane]

10. 1-phosphatidyl-1D-myo-inositol (1-16:1, 2-16:1) transport, ER membrane-vacuolar membrane (r_3838)
   1-phosphatidyl-1D-myo-inositol (1-16:1, 2-16:1) [endoplasmic reticulum membrane] ⇌ 1-phosphatidyl-1D-myo-inositol (1-16:1, 2-16:1) [vacuolar membrane]

11. 1-phosphatidyl-1D-myo-inositol (1-18:0, 2-16:1) transport, ER membrane-vacuolar membrane (r_3839)
   1-phosphatidyl-1D-myo-inositol (1-18:0, 2-16:1) [endoplasmic reticulum membrane] ⇌ 1-phosphatidyl-1D-myo-inositol (1-18:0, 2-16:1) [vacuolar membrane]

12. 1-phosphatidyl-1D-myo-inositol (1-18:1, 2-16:1) transport, ER membrane-vacuolar membrane (r_3840)
   1-phosphatidyl-1D-myo-inositol (1-18:1, 2-16:1) [endoplasmic reticulum membrane] ⇌ 1-phosphatidyl-1D-myo-inositol (1-18:1, 2-16:1) [vacuolar membrane]

13. 1-phosphatidyl-1D-myo-inositol (1-16:0, 2-18:1) transport, ER membrane-vacuolar membrane (r_3841)
   1-phosphatidyl-1D-myo-inositol (1-16:0, 2-18:1) [endoplasmic reticulum membrane] ⇌ 1-phosphatidyl-1D-myo-inositol (1-16:0, 2-18:1) [vacuolar membrane]

14. 1-phosphatidyl-1D-myo-inositol (1-16:1, 2-18:1) transport, ER membrane-vacuolar membrane (r_3842)
   1-phosphatidyl-1D-myo-inositol (1-16:1, 2-18:1) [endoplasmic reticulum membrane] ⇌ 1-phosphatidyl-1D-myo-inositol (1-16:1, 2-18:1) [vacuolar membrane]

15. 1-phosphatidyl-1D-myo-inositol (1-18:0, 2-18:1) transport, ER membrane-vacuolar membrane (r_3843)
   1-phosphatidyl-1D-myo-inositol (1-18:0, 2-18:1) [endoplasmic reticulum membrane] ⇌ 1-phosphatidyl-1D-myo-inositol (1-18:0, 2-18:1) [vacuolar membrane]

16. 1-phosphatidyl-1D-myo-inositol (1-18:1, 2-18:1) transport, ER membrane-vacuolar membrane (r_3844)
   1-phosphatidyl-1D-myo-inositol (1-18:1, 2-18:1) [endoplasmic reticulum membrane] ⇌ 1-phosphatidyl-1D-myo-inositol (1-18:1, 2-18:1) [vacuolar membrane]

17. phosphatidyl-L-serine (1-16:0, 2-16:1) transport, ER membrane-vacuolar membrane (r_3845)
   phosphatidyl-L-serine (1-16:0, 2-16:1) [endoplasmic reticulum membrane] ⇌ phosphatidyl-L-serine (1-16:0, 2-16:1) [vacuolar membrane]

18. phosphatidyl-L-serine (1-16:1, 2-16:1) transport, ER membrane-vacuolar membrane (r_3846)
   phosphatidyl-L-serine (1-16:1, 2-16:1) [endoplasmic reticulum membrane] ⇌ phosphatidyl-L-serine (1-16:1, 2-16:1) [vacuolar membrane]

19. phosphatidyl-L-serine (1-18:0, 2-16:1) transport, ER membrane-vacuolar membrane (r_3847)
   phosphatidyl-L-serine (1-18:0, 2-16:1) [endoplasmic reticulum membrane] ⇌ phosphatidyl-L-serine (1-18:0, 2-16:1) [vacuolar membrane]

20. phosphatidyl-L-serine (1-18:1, 2-16:1) transport, ER membrane-vacuolar membrane (r_3848)
   phosphatidyl-L-serine (1-18:1, 2-16:1) [endoplasmic reticulum membrane] ⇌ phosphatidyl-L-serine (1-18:1, 2-16:1) [vacuolar membrane]

21. phosphatidyl-L-serine (1-16:0, 2-18:1) transport, ER membrane-vacuolar membrane (r_3849)
   phosphatidyl-L-serine (1-16:0, 2-18:1) [endoplasmic reticulum membrane] ⇌ phosphatidyl-L-serine (1-16:0, 2-18:1) [vacuolar membrane]

22. phosphatidyl-L-serine (1-16:1, 2-18:1) transport, ER membrane-vacuolar membrane (r_3850)
   phosphatidyl-L-serine (1-16:1, 2-18:1) [endoplasmic reticulum membrane] ⇌ phosphatidyl-L-serine (1-16:1, 2-18:1) [vacuolar membrane]

23. phosphatidyl-L-serine (1-18:0, 2-18:1) transport, ER membrane-vacuolar membrane (r_3851)
   phosphatidyl-L-serine (1-18:0, 2-18:1) [endoplasmic reticulum membrane] ⇌ phosphatidyl-L-serine (1-18:0, 2-18:1) [vacuolar membrane]

24. phosphatidyl-L-serine (1-18:1, 2-18:1) transport, ER membrane-vacuolar membrane (r_3852)
   phosphatidyl-L-serine (1-18:1, 2-18:1) [endoplasmic reticulum membrane] ⇌ phosphatidyl-L-serine (1-18:1, 2-18:1) [vacuolar membrane]

25. phosphatidylethanolamine (1-16:0, 2-16:1) transport, vacuolar membrane-ER membrane (r_3853)
   phosphatidylethanolamine (1-16:0, 2-16:1) [vacuolar membrane] ⇌ phosphatidylethanolamine (1-16:0, 2-16:1) [endoplasmic reticulum membrane]

26. phosphatidylethanolamine (1-16:1, 2-16:1) transport, vacuolar membrane-ER membrane (r_3854)
   phosphatidylethanolamine (1-16:1, 2-16:1) [vacuolar membrane] ⇌ phosphatidylethanolamine (1-16:1, 2-16:1) [endoplasmic reticulum membrane]

27. phosphatidylethanolamine (1-18:0, 2-16:1) transport, vacuolar membrane-ER membrane (r_3855)
   phosphatidylethanolamine (1-18:0, 2-16:1) [vacuolar membrane] ⇌ phosphatidylethanolamine (1-18:0, 2-16:1) [endoplasmic reticulum membrane]

28. phosphatidylethanolamine (1-18:1, 2-16:1) transport, vacuolar membrane-ER membrane (r_3856)
   phosphatidylethanolamine (1-18:1, 2-16:1) [vacuolar membrane] ⇌ phosphatidylethanolamine (1-18:1, 2-16:1) [endoplasmic reticulum membrane]

29. phosphatidylethanolamine (1-16:0, 2-18:1) transport, vacuolar membrane-ER membrane (r_3857)
   phosphatidylethanolamine (1-16:0, 2-18:1) [vacuolar membrane] ⇌ phosphatidylethanolamine (1-16:0, 2-18:1) [endoplasmic reticulum membrane]

30. phosphatidylethanolamine (1-16:1, 2-18:1) transport, vacuolar membrane-ER membrane (r_3858)
   phosphatidylethanolamine (1-16:1, 2-18:1) [vacuolar membrane] ⇌ phosphatidylethanolamine (1-16:1, 2-18:1) [endoplasmic reticulum membrane]

31. phosphatidylethanolamine (1-18:0, 2-18:1) transport, vacuolar membrane-ER membrane (r_3859)
   phosphatidylethanolamine (1-18:0, 2-18:1) [vacuolar membrane] ⇌ phosphatidylethanolamine (1-18:0, 2-18:1) [endoplasmic reticulum membrane]

32. phosphatidylethanolamine (1-18:1, 2-18:1) transport, vacuolar membrane-ER membrane (r_3860)
   phosphatidylethanolamine (1-18:1, 2-18:1) [vacuolar membrane] ⇌ phosphatidylethanolamine (1-18:1, 2-18:1) [endoplasmic reticulum membrane]

33. 1-phosphatidyl-1D-myo-inositol 3-phosphate (1-16:0, 2-16:1) transport, vacuolar membrane-ER membrane (r_3861)
   1-phosphatidyl-1D-myo-inositol 3-phosphate (1-16:0, 2-16:1) [vacuolar membrane] ⇌ 1-phosphatidyl-1D-myo-inositol 3-phosphate (1-16:0, 2-16:1) [endoplasmic reticulum membrane]

34. 1-phosphatidyl-1D-myo-inositol 3-phosphate (1-16:1, 2-16:1) transport, vacuolar membrane-ER membrane (r_3862)
   1-phosphatidyl-1D-myo-inositol 3-phosphate (1-16:1, 2-16:1) [vacuolar membrane] ⇌ 1-phosphatidyl-1D-myo-inositol 3-phosphate (1-16:1, 2-16:1) [endoplasmic reticulum membrane]

35. 1-phosphatidyl-1D-myo-inositol 3-phosphate (1-18:0, 2-16:1) transport, vacuolar membrane-ER membrane (r_3863)
   1-phosphatidyl-1D-myo-inositol 3-phosphate (1-18:0, 2-16:1) [vacuolar membrane] ⇌ 1-phosphatidyl-1D-myo-inositol 3-phosphate (1-18:0, 2-16:1) [endoplasmic reticulum membrane]

36. 1-phosphatidyl-1D-myo-inositol 3-phosphate (1-18:1, 2-16:1) transport, vacuolar membrane-ER membrane (r_3864)
   1-phosphatidyl-1D-myo-inositol 3-phosphate (1-18:1, 2-16:1) [vacuolar membrane] ⇌ 1-phosphatidyl-1D-myo-inositol 3-phosphate (1-18:1, 2-16:1) [endoplasmic reticulum membrane]

37. 1-phosphatidyl-1D-myo-inositol 3-phosphate (1-16:0, 2-18:1) transport, vacuolar membrane-ER membrane (r_3865)
   1-phosphatidyl-1D-myo-inositol 3-phosphate (1-16:0, 2-18:1) [vacuolar membrane] ⇌ 1-phosphatidyl-1D-myo-inositol 3-phosphate (1-16:0, 2-18:1) [endoplasmic reticulum membrane]

38. 1-phosphatidyl-1D-myo-inositol 3-phosphate (1-16:1, 2-18:1) transport, vacuolar membrane-ER membrane (r_3866)
   1-phosphatidyl-1D-myo-inositol 3-phosphate (1-16:1, 2-18:1) [vacuolar membrane] ⇌ 1-phosphatidyl-1D-myo-inositol 3-phosphate (1-16:1, 2-18:1) [endoplasmic reticulum membrane]

39. 1-phosphatidyl-1D-myo-inositol 3-phosphate (1-18:0, 2-18:1) transport, vacuolar membrane-ER membrane (r_3867)
   1-phosphatidyl-1D-myo-inositol 3-phosphate (1-18:0, 2-18:1) [vacuolar membrane] ⇌ 1-phosphatidyl-1D-myo-inositol 3-phosphate (1-18:0, 2-18:1) [endoplasmic reticulum membrane]

40. 1-phosphatidyl-1D-myo-inositol 3-phosphate (1-18:1, 2-18:1) transport, vacuolar membrane-ER membrane (r_3868)
   1-phosphatidyl-1D-myo-inositol 3-phosphate (1-18:1, 2-18:1) [vacuolar membrane] ⇌ 1-phosphatidyl-1D-myo-inositol 3-phosphate (1-18:1, 2-18:1) [endoplasmic reticulum membrane]